EMBL GEMs Vibrio parahaemolyticus RIMD 2210633: Murein Biosynthesis
Organism: Vibrio parahaemolyticus RIMD 2210633
12 reactions and 10 genes.
The model file names no subsystems; reactions are grouped by the subsystem or pathway that their identifiers have in BiGG, VMH, KEGG or MetaCyc, so a group may be only a fragment of its pathway.

- H2O + Two linked disacharide pentapeptide and tripeptide murein units (uncrosslinked, middle of chain) → D-Alanine + Two linked disacharide tetrapeptide and tripeptide murein units (uncrosslinked, middle of chain) in the periplasm. Murein D,D-carboxypeptidase (murein5p3p) (periplasm) (EC 3.4.16.4), encoded by NP_797098.1 or NP_798847.1 or NP_800806.1 or NP_801104.1.
- H2O + Two linked disacharide tetrapeptide and tripeptide murein units (uncrosslinked, middle of chain) → D-Alanine + Two linked disacharide tripeptide murein units (uncrosslinked, middle of chain) in the periplasm. Murein L,D-carboxypeptidase (murein4p3p) (periplasm) (EC 3.4.17.13), no gene assigned.
- 2 Undecaprenyl-diphospho-N-acetylmuramoyl-(N-acetylglucosamine)-L-ala-D-glu-meso-2,6-diaminopimeloyl-D-ala-D-ala [cytosol] → 2 H+ [cytosol] + 2 Undecaprenyl diphosphate [cytosol] + Two linked disacharide pentapeptide murein units (uncrosslinked, middle of chain) [periplasm]. Murein polymerizing transglycosylase, encoded by NP_798876.1 or NP_799130.1 or (NP_796911.1 and NP_798876.1) or (NP_796911.1 and NP_799130.1).
- Two linked disacharide pentapeptide murein units (uncrosslinked, middle of chain) → D-Alanine + Two disacharide linked murein units, pentapeptide crosslinked tetrapeptide (A2pm->D-ala) (middle of chain) in the periplasm. Murein crosslinking transpeptidase 1A:(A2pm->D-ala) (periplasm), encoded by NP_796833.1 or NP_797101.1 or NP_798876.1 or NP_799130.1.
- H2O + Two disacharide linked murein units, pentapeptide crosslinked tetrapeptide (A2pm->D-ala) (middle of chain) → D-Alanine + Two disacharide linked murein units, tetrapeptide corsslinked tetrapeptide (A2pm->D-ala) (middle of chain) in the periplasm. Murein D,D-carboxypeptidase (murein5px4p) (periplasm) (EC 3.4.16.4), encoded by NP_797098.1 or NP_798847.1 or NP_800806.1 or NP_801104.1.
- H2O + Two disacharide linked murein units, pentapeptide crosslinked tetrapeptide (A2pm->D-ala) (middle of chain) → D-Alanyl-D-alanine + Two disacharide linked murein units, tripeptide crosslinked tetrapeptide (A2pm->D-ala) (middle of chain) in the periplasm. Murein L,D-carboxypeptidase (murein5px4p) (periplasm) (EC 3.4.17.13), no gene assigned.
- Two linked disacharide pentapeptide murein units (uncrosslinked, middle of chain) → D-Alanyl-D-alanine + Two disacharide linked murein units, pentapeptide corsslinked tripeptide (A2pm->A2pm) (middle of chain) in the periplasm. Murein crosslinking transpeptidase 1B:(A2pm->A2pm) (periplasm), encoded by NP_798876.1 or NP_799130.1.
- H2O + Two linked disacharide pentapeptide murein units (uncrosslinked, middle of chain) → D-Alanine + Two linked disacharide pentapeptide and tetrapeptide murein units (uncrosslinked, middle of chain) in the periplasm. Murein D,D-carboxypeptidase (murein5p5p) (periplasm) (EC 3.4.16.4), encoded by NP_797098.1 or NP_798847.1 or NP_800806.1 or NP_801104.1.
- H2O + Two linked disacharide pentapeptide and tetrapeptide murein units (uncrosslinked, middle of chain) → D-Alanine + Two linked disacharide tetrapeptide murein units (uncrosslinked, middle of chain) in the periplasm. Murein D,D-carboxypeptidase (murein5p4p) (periplasm) (EC 3.4.16.4), encoded by NP_797098.1 or NP_798847.1 or NP_800806.1 or NP_801104.1.
- Undecaprenyl-diphospho-N-acetylmuramoyl-(N-acetylglucosamine)-L-ala-D-glu-meso-2,6-diaminopimeloyl-D-ala-D-ala [cytosol] + Two linked disacharide pentapeptide murein units (uncrosslinked, middle of chain) [periplasm] → H+ [cytosol] + Undecaprenyl diphosphate [cytosol] + Three linked disacharide pentapeptide murein units (uncrosslinked, middle of chain) [periplasm]. Murein polymerizing transglycosylase 2 (three linked units), encoded by NP_798876.1 or NP_799130.1 or NP_801127.1 or (NP_796911.1 and NP_798876.1) or (NP_796911.1 and NP_799130.1).
- Three linked disacharide pentapeptide murein units (uncrosslinked, middle of chain) → 2 D-Alanine + Three disacharide linked murein units (pentapeptide crosslinked tetrapeptide (A2pm->D-ala) tetrapeptide corsslinked tetrapeptide (A2pm->D-ala)) (middle of chain) in the periplasm. Murein crosslinking transpeptidase 1A:(A2pm->D-ala) (periplasm), encoded by NP_796833.1 or NP_797101.1 or NP_798876.1 or NP_799130.1.
- H2O + Three disacharide linked murein units (pentapeptide crosslinked tetrapeptide (A2pm->D-ala) tetrapeptide corsslinked tetrapeptide (A2pm->D-ala)) (middle of chain) → D-Alanine + Three disacharide linked murein units (tetrapeptide crosslinked tetrapeptide (A2pm->D-ala) & tetrapeptide corsslinked tetrapeptide (A2pm->D-ala)) (middle of chain) in the periplasm. Murein D,D-carboxypeptidase (murein5px4px4p) (periplasm) (EC 3.4.16.4), encoded by NP_797098.1 or NP_798847.1 or NP_800806.1 or NP_801104.1.

Genes: NP_796833.1, NP_797101.1, NP_798876.1, NP_799130.1, NP_797098.1, NP_798847.1, NP_800806.1, NP_801104.1, NP_796911.1, NP_801127.1